One subsystem of Generic genome-scale metabolic model of Homo sapiens (QuantitativeBiology/ai-hackathon-humangem), a genome-scale metabolic model of Homo sapiens: 155 reactions and 106 genes.

1. Unspecific Monooxygenase, EC 1.14.14.1
   benzo[a]pyrene + H+ + NADPH + O2 => H2O + NADP+ + Benzo[A]Pyrene-2,3-Oxide  (cytosol)

2. Microsomal Epoxide Hydrolase, EC 3.3.2.9
   H2O + Benzo[A]Pyrene-2,3-Oxide => Benzo[A]Pyrene-2,3-Diol  (cytosol)
   Genes: EPHX2 Closed in the default model.

3. Unspecific Monooxygenase, EC 1.14.14.1
   benzo[a]pyrene + H+ + NADPH + O2 => H2O + NADP+ + Benzo[A]Pyrene-2,3-Oxide  (endoplasmic reticulum)
   Genes: CYP3A43 or CYP2D6 or CYP3A5 or CYP2C18 or CYP2E1 or CYP2J2 or CYP1B1 or CYP2C9 or CYP2C8 or CYP1A1 or CYP1A2 or CYP4B1 or CYP3A4 or CYP3A7 or CYP2S1 or CYP4F11 or CYP4Z1 or CYP4F12 or CYP4F8 or CYP2B6 or CYP2F1 or CYP2A13 or CYP2A7 or CYP2A6

4. Microsomal Epoxide Hydrolase, EC 3.3.2.9
   H2O + Benzo[A]Pyrene-2,3-Oxide => Benzo[A]Pyrene-2,3-Diol  (endoplasmic reticulum)
   Genes: EPHX1

5. Microsomal Epoxide Hydrolase, EC 3.3.2.9
   H2O + Benzo[A]Pyrene-2,3-Oxide => Benzo[A]Pyrene-2,3-Diol  (peroxisome)
   Genes: EPHX2 Closed in the default model.

6. Microsomal Epoxide Hydrolase, EC 3.3.2.9
   benzo[a]pyrene-4,5-oxide + H2O => 2 H+ + Benzo[A]Pyrene-4,5-Diol  (endoplasmic reticulum)
   Genes: EPHX1

7. Microsomal Epoxide Hydrolase, EC 3.3.2.9
   benzo[a]pyrene-4,5-oxide + H2O => 2 H+ + Benzo[A]Pyrene-4,5-Diol  (peroxisome)
   Genes: EPHX2 Closed in the default model.

8. Microsomal Epoxide Hydrolase, EC 3.3.2.9
   benzo[a]pyrene-9,10-oxide + H2O => 2 H+ + Benzo[A]Pyrene-9,10-Diol  (endoplasmic reticulum)
   Genes: EPHX1

9. Microsomal Epoxide Hydrolase, EC 3.3.2.9
   benzo[a]pyrene-9,10-oxide + H2O => 2 H+ + Benzo[A]Pyrene-9,10-Diol  (peroxisome)
   Genes: EPHX2 Closed in the default model.

10. Unspecific Monooxygenase, EC 1.14.14.1
   7,12-dimethylbenz[a]anthracene + H+ + NADPH + O2 => H2O + NADP+ + 7,12-dimethylbenz[a]anthracene 3,4-oxide  (cytosol)
   Genes: CYP1B1

11. Microsomal Epoxide Hydrolase, EC 3.3.2.9
   H2O + 7,12-dimethylbenz[a]anthracene 3,4-oxide => trans-3,4-dihydro-3,4-dihydroxy-7,12-dimethylbenz[a]anthracene  (cytosol)
   Genes: EPHX1 or EPHX2

12. Unspecific Monooxygenase, EC 1.14.14.1
   H+ + NADPH + O2 + trans-3,4-dihydro-3,4-dihydroxy-7,12-dimethylbenz[a]anthracene => H2O + NADP+ + (1aalpha,2beta,3alpha,11calpha)-1a,2,3,11c-tetrahydro-6,11-dimethylbenzo[6,7]phenanthro[3,4-b]oxirene-2,3-diol  (cytosol)
   Genes: CYP1B1 or CYP1A1
   Evidence: PMID 8555413, 8674051

13. Unspecific Monooxygenase, EC 1.14.14.1
   7,12-dimethylbenz[a]anthracene + H+ + NADPH + O2 => H2O + NADP+ + 7,12-dimethylbenz[a]anthracene 3,4-oxide  (endoplasmic reticulum)
   Genes: CYP3A43 or CYP2D6 or CYP3A5 or CYP2C18 or CYP2E1 or CYP2J2 or CYP1B1 or CYP2C9 or CYP2C8 or CYP1A1 or CYP1A2 or CYP4B1 or CYP3A4 or CYP3A7 or CYP2S1 or CYP4F11 or CYP4F12 or CYP4F8 or CYP2B6 or CYP2F1 or CYP2A13 or CYP2A7 or CYP2A6

14. Microsomal Epoxide Hydrolase, EC 3.3.2.9
   H2O + 7,12-dimethylbenz[a]anthracene 3,4-oxide => trans-3,4-dihydro-3,4-dihydroxy-7,12-dimethylbenz[a]anthracene  (endoplasmic reticulum)
   Genes: EPHX1

15. Unspecific Monooxygenase, EC 1.14.14.1
   H+ + NADPH + O2 + trans-3,4-dihydro-3,4-dihydroxy-7,12-dimethylbenz[a]anthracene => H2O + NADP+ + (1aalpha,2beta,3alpha,11calpha)-1a,2,3,11c-tetrahydro-6,11-dimethylbenzo[6,7]phenanthro[3,4-b]oxirene-2,3-diol  (endoplasmic reticulum)
   Genes: CYP3A43 or CYP2D6 or CYP3A5 or CYP2E1 or CYP2J2 or CYP1B1 or CYP2C9 or CYP2C8 or CYP1A1 or CYP1A2 or CYP4B1 or CYP3A4 or CYP3A7 or CYP2S1 or CYP4F11 or CYP4Z1 or CYP4F12 or CYP4F8 or CYP2B6 or CYP2F1 or CYP2A13 or CYP2A7 or CYP2A6

16. Microsomal Epoxide Hydrolase, EC 3.3.2.9
   H2O + 7,12-dimethylbenz[a]anthracene 3,4-oxide => trans-3,4-dihydro-3,4-dihydroxy-7,12-dimethylbenz[a]anthracene  (peroxisome)
   Genes: EPHX2 Closed in the default model.

17. Unspecific Monooxygenase, EC 1.14.14.1
   H+ + NADPH + O2 + Dibenzo[A,L]Pyrene => H2O + NADP+ + Dibenzo[A,L]Pyrene-11,12-Epoxide  (cytosol)

18. Microsomal Epoxide Hydrolase, EC 3.3.2.9
   H2O + Dibenzo[A,L]Pyrene-11,12-Epoxide => Dibenzo[A,L]Pyrene-11,12-Diol  (cytosol)
   Genes: EPHX2 Closed in the default model.

19. Unspecific Monooxygenase, EC 1.14.14.1
   NADPH + O2 + Dibenzo[A,L]Pyrene-11,12-Diol => H+ + H2O + NADP+ + Dibenzo[A,L]Pyrene-11,12-Diol-13,14-Epoxide  (cytosol)

20. Unspecific Monooxygenase, EC 1.14.14.1
   H+ + NADPH + O2 + Dibenzo[A,L]Pyrene => H2O + NADP+ + Dibenzo[A,L]Pyrene-11,12-Epoxide  (endoplasmic reticulum)
   Genes: CYP3A43 or CYP2D6 or CYP3A5 or CYP2C18 or CYP2E1 or CYP2J2 or CYP1B1 or CYP2C9 or CYP2C8 or CYP1A1 or CYP1A2 or CYP4B1 or CYP3A4 or CYP3A7 or CYP2S1 or CYP4F11 or CYP4Z1 or CYP4F12 or CYP4F8 or CYP2B6 or CYP2F1 or CYP2A13 or CYP2A7 or CYP2A6

21. Microsomal Epoxide Hydrolase, EC 3.3.2.9
   H2O + Dibenzo[A,L]Pyrene-11,12-Epoxide => Dibenzo[A,L]Pyrene-11,12-Diol  (endoplasmic reticulum)
   Genes: EPHX1

22. Unspecific Monooxygenase, EC 1.14.14.1
   NADPH + O2 + Dibenzo[A,L]Pyrene-11,12-Diol => H+ + H2O + NADP+ + Dibenzo[A,L]Pyrene-11,12-Diol-13,14-Epoxide  (endoplasmic reticulum)
   Genes: CYP3A43 or CYP2D6 or CYP3A5 or CYP2C18 or CYP2E1 or CYP2J2 or CYP1B1 or CYP2C9 or CYP2C8 or CYP1A1 or CYP1A2 or CYP4B1 or CYP3A4 or CYP3A7 or CYP2S1 or CYP4F11 or CYP4Z1 or CYP4F12 or CYP4F8 or CYP2B6 or CYP2F1 or CYP2A13 or CYP2A7 or CYP2A6

23. Microsomal Epoxide Hydrolase, EC 3.3.2.9
   H2O + Dibenzo[A,L]Pyrene-11,12-Epoxide => Dibenzo[A,L]Pyrene-11,12-Diol  (peroxisome)
   Genes: EPHX2 Closed in the default model.

24. chloride:hydrogen-peroxide oxidoreductase (hypochlorite-forming), EC 1.11.1.7
   H2O + hypochlorite <=> chloride + H+ + H2O2  (cytosol)
   Genes: PRDX6 or EPX or LPO
   Evidence: PMID 10753880

25. peroxidase (hypochlorite), EC 1.11.1.7
   H+ + hypochlorite + nitrite <=> H2O + nitryl-chloride  (cytosol)
   Genes: EPX or PXDN or LPO
   Evidence: PMID 9450756

26. Benzpyrene, NADPH:oxygen oxidoreductase (RH-hydroxylating or -epoxidizing), EC 1.14.14.1
   benzo[a]pyrene + H+ + NADPH + O2 => benzo[a]pyrene-9,10-oxide + H2O + NADP+  (cytosol)
   Genes: CYP3A43 or CYP3A5 or CYP2C18 or CYP1B1 or CYP2C9 or CYP2C8 or CYP1A1 or CYP3A4 or CYP3A7 or CYP2C19

27. Microsomal Epoxide Hydrolase, EC 3.3.2.9
   benzo[a]pyrene-9,10-oxide + H2O => 2 H+ + Benzo[A]Pyrene-9,10-Diol  (cytosol)
   Genes: EPHX2 Closed in the default model.

28. benzo[a]pyrene-9,10-oxide to 9-hydroxybenzo[a]pyrene conversion
   benzo[a]pyrene-9,10-oxide => 9-hydroxybenzo[a]pyrene  (cytosol)

29. cytochrome P450 (9-hydroxybenzo[a]pyrene), EC 1.14.14.1
   9-hydroxybenzo[a]pyrene + H+ + NADPH + O2 => 9-hydroxybenzo[a]pyrene-4,5-oxide + H2O + NADP+  (cytosol)
   Genes: CYP3A43 or CYP3A5 or CYP2C18 or CYP1B1 or CYP2C9 or CYP2C8 or CYP1A1 or CYP3A4 or CYP3A7 or CYP2C19

30. Benzpyrene,NADPH:oxygen oxidoreductase (RH-hydroxylating or -epoxidizing), EC 1.14.14.1
   benzo[a]pyrene + H+ + NADPH + O2 => benzo[a]pyrene-7,8-oxide + H2O + NADP+  (cytosol)
   Genes: CYP3A43 or CYP3A5 or CYP2C18 or CYP1B1 or CYP2C9 or CYP2C8 or CYP1A1 or CYP3A4 or CYP3A7 or CYP2C19

31. benzo[a]pyrene-7,8-oxide hydrolase, EC 3.3.2.9
   benzo[a]pyrene-7,8-oxide + H2O <=> benzo[a]pyrene-7,8-diol  (cytosol)
   Genes: EPHX1

32. 7,8-dihydro-7-hydroxy-8-S-glutathionyl-benzo[a]pyrene hydrolase, EC 2.5.1.18
   benzo[a]pyrene-7,8-diol + GSH + H+ => 7,8-dihydro-7-hydroxy-8-S-glutathionyl-benzo[a]pyrene + H2O  (cytosol)
   Genes: MGST1 or GSTO2 or GSTP1 or MGST2 or GSTM1 or GSTM5 or GSTM3 or MGST3 or GSTO1 or GSTM4 or GSTA4 or GSTA3 or GSTA5 or GSTK1 or GSTM2 or GSTA1 or GSTA2

33. cytochrome P450 (benzo[a]pyrene-7,8-diol), EC 1.14.14.1
   benzo[a]pyrene-7,8-diol + H+ + NADPH + O2 => benzo[a]pyrene-7,8-dihydrodiol-9,10-oxide + H2O + NADP+  (cytosol)
   Genes: CYP3A43 or CYP3A5 or CYP2C18 or CYP1B1 or CYP2C9 or CYP2C8 or CYP1A1 or CYP3A4 or CYP3A7 or CYP2C19

34. benzpyrene,NADPH:oxygen oxidoreductase (RH-hydroxylating or -epoxidizing), EC 1.14.14.1
   benzo[a]pyrene + H+ + NADPH + O2 => benzo[a]pyrene-4,5-oxide + H2O + NADP+  (cytosol)
   Genes: CYP3A43 or CYP3A5 or CYP2C18 or CYP1B1 or CYP2C9 or CYP2C8 or CYP1A1 or CYP3A4 or CYP3A7 or CYP2C19

35. Microsomal Epoxide Hydrolase, EC 3.3.2.9
   benzo[a]pyrene-4,5-oxide + H2O => 2 H+ + Benzo[A]Pyrene-4,5-Diol  (cytosol)
   Genes: EPHX2 Closed in the default model.

36. glutathione transferase, EC 2.5.1.18
   4,5-dihydro-4-hydroxy-5-S-glutathionyl-benzo[a]pyrene <=> benzo[a]pyrene-4,5-oxide + GSH + H+  (cytosol)
   Genes: MGST1 or GSTO2 or GSTP1 or MGST2 or GSTM1 or GSTM5 or GSTM3 or MGST3 or GSTO1 or GSTM4 or GSTA4 or GSTA3 or GSTA5 or GSTK1 or GSTM2 or GSTA1 or GSTA2

37. glutathione transferase, EC 2.5.1.18
   (1R,2S)-naphthalene 1,2-oxide + GSH => (1R)-hydroxy-(2R)-glutathionyl-1,2-dihydronaphthalene + H+  (cytosol)
   Genes: MGST1 or GSTO2 or GSTP1 or MGST2 or GSTM1 or GSTM5 or GSTM3 or MGST3 or GSTO1 or GSTM4 or GSTA4 or GSTA3 or GSTA5 or GSTK1 or GSTM2 or GSTA1 or GSTA2

38. glutathione transferase, EC 2.5.1.18
   (1S,2R)-naphthalene 1,2-oxide + GSH => (1S)-hydroxy-(2S)-glutathionyl-1,2-dihydronaphthalene + H+  (cytosol)
   Genes: MGST1 or GSTO2 or GSTP1 or MGST2 or GSTM1 or GSTM5 or GSTM3 or MGST3 or GSTO1 or GSTM4 or GSTA4 or GSTA3 or GSTA5 or GSTK1 or GSTM2 or GSTA1 or GSTA2

39. glutathione-S-transferase, EC 2.5.1.18
   aflatoxin B1-exo-8,9-epoxide + GSH + H+ => aflatoxin B1-exo-8,9-epoxide-GSH  (cytosol)
   Genes: MGST1 or GSTO2 or GSTP1 or MGST2 or GSTM1 or GSTM5 or GSTM3 or MGST3 or GSTO1 or GSTM4 or GSTA4 or GSTA3 or GSTA5 or GSTK1 or GSTM2 or GSTA1 or GSTA2

40. trichloroethene:glutathione S-(1,2-dichlorovinyl)transferase, EC 2.5.1.18
   GSH + trichloroethene => chloride + H+ + S-(1,2-dichlorovinyl)glutathione  (cytosol)
   Genes: MGST1 or GSTO2 or GSTP1 or MGST2 or GSTM1 or GSTM5 or GSTM3 or MGST3 or GSTO1 or GSTM4 or GSTA4 or GSTA3 or GSTA5 or GSTK1 or GSTM2 or GSTA1 or GSTA2

41. glutathione transferase (bromobenzene-3,4-oxide), EC 2.5.1.18
   bromobenzene-3,4-oxide + GSH + H+ => 3,4-dihydro-3-hydroxy-4-S-glutathionyl bromobenzene  (cytosol)
   Genes: MGST1 or GSTO2 or GSTP1 or MGST2 or GSTM1 or GSTM5 or GSTM3 or MGST3 or GSTO1 or GSTM4 or GSTA4 or GSTA3 or GSTA5 or GSTK1 or GSTM2 or GSTA1 or GSTA2

42. glutathione transferase (bromobenzene-2,3-oxide), EC 2.5.1.18
   bromobenzene-2,3-oxide + GSH + H+ => 2,3-dihydro-2-S-glutathionyl-3-hydroxy bromobenzene  (cytosol)
   Genes: MGST1 or GSTO2 or GSTP1 or MGST2 or GSTM1 or GSTM5 or GSTM3 or MGST3 or GSTO1 or GSTM4 or GSTA4 or GSTA3 or GSTA5 or GSTK1 or GSTM2 or GSTA1 or GSTA2

43. glutathione transferase, EC 2.5.1.18
   1-nitronaphthalene-5,6-oxide + GSH + H+ => 1-nitro-5-hydroxy-6-glutathionyl-5,6-dihydronaphthalene  (cytosol)
   Genes: MGST1 or GSTO2 or GSTP1 or MGST2 or GSTM1 or GSTM5 or GSTM3 or MGST3 or GSTO1 or GSTM4 or GSTA4 or GSTA3 or GSTA5 or GSTK1 or GSTM2 or GSTA1 or GSTA2

44. glutathione transferase, EC 2.5.1.18
   1-nitronaphthalene-5,6-oxide + GSH + H+ => 1-nitro-5-glutathionyl-6-hydroxy-5,6-dihydronaphthalene  (cytosol)
   Genes: MGST1 or GSTO2 or GSTP1 or MGST2 or GSTM1 or GSTM5 or GSTM3 or MGST3 or GSTO1 or GSTM4 or GSTA4 or GSTA3 or GSTA5 or GSTK1 or GSTM2 or GSTA1 or GSTA2

45. glutathione transferase, EC 2.5.1.18
   1-nitronaphthalene-7,8-oxide + GSH + H+ => 1-nitro-7-hydroxy-8-glutathionyl-7,8-dihydronaphthalene  (cytosol)
   Genes: MGST1 or GSTO2 or GSTP1 or MGST2 or GSTM1 or GSTM5 or GSTM3 or MGST3 or GSTO1 or GSTM4 or GSTA4 or GSTA3 or GSTA5 or GSTK1 or GSTM2 or GSTA1 or GSTA2

46. glutathione transferase, EC 2.5.1.18
   1-nitronaphthalene-7,8-oxide + GSH + H+ => 1-nitro-7-glutathionyl-8-hydroxy-7,8-dihydronaphthalene  (cytosol)
   Genes: MGST1 or GSTO2 or GSTP1 or MGST2 or GSTM1 or GSTM5 or GSTM3 or MGST3 or GSTO1 or GSTM4 or GSTA4 or GSTA3 or GSTA5 or GSTK1 or GSTM2 or GSTA1 or GSTA2

47. glutathione transferase (2,2-dichloroacetaldehyde), EC 2.5.1.18
   2,2-dichloroacetaldehyde + GSH + H+ => S-(2,2-dichloro-1-hydroxy)ethyl glutathione  (cytosol)
   Genes: MGST1 or GSTO2 or GSTP1 or MGST2 or GSTM1 or GSTM5 or GSTM3 or MGST3 or GSTO1 or GSTM4 or GSTA4 or GSTA3 or GSTA5 or GSTK1 or GSTM2 or GSTA1 or GSTA2

48. glutathione transferase, EC 2.5.1.18
   1,1-dichloroethylene epoxide + GSH => 2-(S-glutathionyl)acetyl chloride + chloride + H+  (cytosol)
   Genes: MGST1 or GSTO2 or GSTP1 or MGST2 or GSTM1 or GSTM5 or GSTM3 or MGST3 or GSTO1 or GSTM4 or GSTA4 or GSTA3 or GSTA5 or GSTK1 or GSTM2 or GSTA1 or GSTA2

49. glutathione transferase, EC 2.5.1.18
   2-(S-glutathionyl)acetyl chloride + GSH => 2-(S-glutathionyl)acetyl glutathione + chloride + H+  (cytosol)
   Genes: MGST1 or GSTO2 or GSTP1 or MGST2 or GSTM1 or GSTM5 or GSTM3 or MGST3 or GSTO1 or GSTM4 or GSTA4 or GSTA3 or GSTA5 or GSTK1 or GSTM2 or GSTA1 or GSTA2

50. 2-(S-glutathionyl)acetyl glutathione hydrolysis
   2-(S-glutathionyl)acetyl glutathione + H2O => 2-S-glutathionyl acetate + GSH  (cytosol)

51. chloroacetyl-chloride:glutathione S-chloroacetyltransferase, EC 2.5.1.18
   chloroacetyl chloride + GSH => chloride + H+ + S-(2-chloroacetyl)glutathione  (cytosol)
   Genes: MGST1 or GSTO2 or GSTP1 or MGST2 or GSTM1 or GSTM5 or GSTM3 or MGST3 or GSTO1 or GSTM4 or GSTA4 or GSTA3 or GSTA5 or GSTK1 or GSTM2 or GSTA1 or GSTA2

52. 2-bromoacetaldehyde:glutathione S-(formylmethyl)transferase, EC 2.5.1.18
   2-bromoacetaldehyde + GSH => 2 H+ + bromide + S-(formylmethyl)glutathione  (cytosol)
   Genes: MGST1 or GSTO2 or GSTP1 or MGST2 or GSTM1 or GSTM5 or GSTM3 or MGST3 or GSTO1 or GSTM4 or GSTA4 or GSTA3 or GSTA5 or GSTK1 or GSTM2 or GSTA1 or GSTA2

53. S-(formylmethyl)glutathione to S-(2-hydroxyethyl)glutathione conversion
   3 H+ + S-(formylmethyl)glutathione => S-(2-hydroxyethyl)glutathione  (cytosol)

54. 1,2-dibromoethane:glutathione ethylenetransferase (episulfonium-forming), EC 2.5.1.18
   1,2-dibromoethane + GSH => glutathione episulfonium ion + 2 H+ + 2 bromide  (cytosol)
   Genes: MGST1 or GSTO2 or GSTP1 or MGST2 or GSTT2B or GSTM1 or GSTM5 or GSTM3 or MGST3 or GSTO1 or GSTM4 or GSTA4 or GSTA3 or GSTA5 or GSTK1 or GSTM2 or GSTA1 or GSTA2

55. glutathione episulfonium ion hydrolysis
   glutathione episulfonium ion + H2O => S-(2-hydroxyethyl)glutathione  (cytosol)

56. 2-(S-glutathionyl)acetyl chloride hydrolysis
   2-(S-glutathionyl)acetyl chloride + H2O => 2-S-glutathionyl acetate + chloride + H+  (cytosol)

57. naphthalene, NADPH:oxygen oxidoreductase (RH-hydroxylating or -epoxidizing), EC 1.14.14.1
   H+ + NADPH + naphthalene + O2 => (1R,2S)-naphthalene 1,2-oxide + H2O + NADP+  (cytosol)
   Genes: CYP3A43 or CYP3A5 or CYP2C18 or CYP1B1 or CYP2C9 or CYP2C8 or CYP1A1 or CYP3A4 or CYP3A7 or CYP2C19

58. (1R,2S)-naphthalene 1,2-oxide hydrolase, EC 3.3.2.9
   (1R,2S)-naphthalene 1,2-oxide + H2O => 1,2-dihydronaphthalene-1,2-diol  (cytosol)
   Genes: EPHX1

59. 1,2-Dihydronaphthalene-1,2-diol dehydrogenase, EC 1.3.1.20
   1,2-dihydronaphthalene-1,2-diol + NADP+ => H+ + NADPH + naphthalene-1,2-diol  (cytosol)
   Genes: DHDH or AKR1C2 or AKR1C1 or AKR1C3 or AKR1C4

60. naphthalene-1,2-diol to 1,2-naphthoquinone conversion
   naphthalene-1,2-diol => 1,2-naphthoquinone + 2 H+  (cytosol)

61. 1,2-dihydronaphthalene-1,2-diol hydroxylation
   1,2-dihydronaphthalene-1,2-diol + H+ + NADPH + O2 => 1,2-dihydroxy-3,4-epoxy-1,2,3,4-tetrahydronaphthalene + H2O + NADP+  (cytosol)

62. (1R,2S)-naphthalene 1,2-oxide to 1-naphthol conversion
   (1R,2S)-naphthalene 1,2-oxide => 1-naphthol  (cytosol)

63. 1-naphthol hydroxylation
   1-naphthol + H+ + NADPH + O2 => 1,4-dihydroxynaphthalene + H2O + NADP+  (cytosol)

64. 1,4-dihydroxynaphthalene to 1,4-naphthoquinone conversion
   1,4-dihydroxynaphthalene => 1,4-naphthoquinone + 2 H+  (cytosol)

65. (1R,2S)-naphthalene 1,2-oxide to 2-naphthol conversion
   (1R,2S)-naphthalene 1,2-oxide => 2-naphthol  (cytosol)

66. beta-Naphthol, NADPH:oxygen oxidoreductase (RH-hydroxylating or -epoxidizing)
   2-naphthol + H+ + NADPH + O2 => H2O + NADP+ + naphthalene-1,2-diol  (cytosol)

67. Naphthalene, NADPH:oxygen oxidoreductase (RH-hydroxylating or -epoxidizing), EC 1.14.14.1
   H+ + NADPH + naphthalene + O2 => (1S,2R)-naphthalene 1,2-oxide + H2O + NADP+  (cytosol)
   Genes: CYP3A43 or CYP3A5 or CYP2C18 or CYP1B1 or CYP2C9 or CYP2C8 or CYP1A1 or CYP3A4 or CYP3A7 or CYP2C19

68. (1S,2R)-naphthalene 1,2-oxide hydrolase, EC 3.3.2.9
   (1S,2R)-naphthalene 1,2-oxide + H2O => 1,2-dihydronaphthalene-1,2-diol  (cytosol)
   Genes: EPHX1

69. (1S,2R)-naphthalene 1,2-oxide to 1-naphthol conversion
   (1S,2R)-naphthalene 1,2-oxide => 1-naphthol  (cytosol)

70. (1S,2R)-naphthalene 1,2-oxide to 2-naphthol conversion
   (1S,2R)-naphthalene 1,2-oxide => 2-naphthol  (cytosol)

71. unspecific monooxygenase (aflatoxin B1), EC 1.14.14.1
   aflatoxin B1 + H+ + NADPH + O2 => aflatoxin Q1 + H2O + NADP+  (cytosol)
   Genes: CYP3A43 or CYP3A5 or CYP2C18 or CYP1B1 or CYP2C9 or CYP2C8 or CYP1A1 or CYP3A4 or CYP3A7 or CYP2C19

72. cytochrome P450 (aflatoxin B1), EC 1.14.14.1
   aflatoxin B1 + H+ + NADPH + O2 => aflatoxin M1 + H2O + NADP+  (cytosol)
   Genes: CYP1A2 Closed in the default model.

73. unspecific monooxygenase (aflatoxin M1), EC 1.14.14.1
   aflatoxin M1 + H+ + NADPH + O2 <=> aflatoxin M1-8,9-epoxide + H2O + NADP+  (cytosol)
   Genes: CYP3A43 or CYP3A5 or CYP1B1 or CYP2C9 or CYP2C8 or CYP1A1 or CYP3A4 or CYP3A7 or CYP2C19

74. cytochrome P450 (aflatoxin B1), EC 1.14.14.1
   aflatoxin B1 + H+ + NADPH + O2 => aflatoxin B1-endo-8,9-epoxide + H2O + NADP+  (cytosol)
   Genes: CYP1A2 Closed in the default model.

75. unspecific monooxygenase (aflatoxin B1), EC 1.14.14.1
   aflatoxin B1 + H+ + NADPH + O2 => aflatoxin B1-exo-8,9-epoxide + H2O + NADP+  (cytosol)
   Genes: CYP3A43 or CYP3A5 or CYP1B1 or CYP2C9 or CYP2C8 or CYP1A1 or CYP3A4 or CYP3A7 or CYP2C19

76. epoxide hydrolase, EC 3.3.2.9
   aflatoxin B1-exo-8,9-epoxide + H2O => aflatoxin B1 diol  (cytosol)
   Genes: EPHX1

77. aflatoxin B1 diol to aflatoxin B1 dialdehyde conversion
   aflatoxin B1 diol => aflatoxin B1 dialdehyde + H+  (cytosol)

78. D-arabinitol 4-dehydrogenase (aflatoxin B1 dialdehyde), EC 1.1.1.11
   aflatoxin B1 dialdehyde + 2 H+ => 1,2,3,4-tetrahydro-alpha,7-dihydroxy-beta-(hydroxymethyl)-9-methoxy-3,4-dioxocyclopenta[c][1]benzopyran-6-propanal  (cytosol)
   Genes: AKR7A2 or AKR7A3

79. D-arabinitol 4-dehydrogenase, EC 1.1.1.11
   1,2,3,4-tetrahydro-alpha,7-dihydroxy-beta-(hydroxymethyl)-9-methoxy-3,4-dioxocyclopenta[c][1]benzopyran-6-propanal + 3 H+ => 6-[2,3-dihydroxy-1-(hydroxymethyl)propyl]-1,2-dihydro-7-hydroxy-9-methoxy-cyclopenta[c][1]benzopyran-3,4-dione  (cytosol)
   Genes: AKR7A2 or AKR7A3

80. D-arabinitol 4-dehydrogenase (aflatoxin B1 dialdehyde), EC 1.1.1.11
   aflatoxin B1 dialdehyde + 2 H+ => alpha-(1,2-dihydroxyethyl)-1,2,3,4-tetrahydro-7-hydroxy-9-methoxy-3,4-dioxocyclopenta[c][1]benzopyran-6-acetaldehyde  (cytosol)
   Genes: AKR7A2 or AKR7A3

81. D-arabinitol 4-dehydrogenase, EC 1.1.1.11
   alpha-(1,2-dihydroxyethyl)-1,2,3,4-tetrahydro-7-hydroxy-9-methoxy-3,4-dioxocyclopenta[c][1]benzopyran-6-acetaldehyde + 3 H+ => 6-[2,3-dihydroxy-1-(hydroxymethyl)propyl]-1,2-dihydro-7-hydroxy-9-methoxy-cyclopenta[c][1]benzopyran-3,4-dione  (cytosol)
   Genes: AKR7A2 or AKR7A3

82. trichloroethene, NADPH:oxygen oxidoreductase (RH-hydroxylating or -epoxidizing), EC 1.14.14.1
   H+ + NADPH + O2 + trichloroethene => H2O + NADP+ + TAG epoxide  (cytosol)
   Genes: CYP3A43 or CYP3A5 or CYP2C18 or CYP1B1 or CYP2C9 or CYP2C8 or CYP1A1 or CYP3A4 or CYP3A7 or CYP2C19

83. TAG epoxide to dichloroacetyl chloride conversion
   TAG epoxide => dichloroacetyl chloride  (cytosol)

84. dichloroacetyl chloride hydroxylation
   dichloroacetyl chloride + 2 NADPH + O2 => chloride + dichloroacetate + H2O + 2 NADP+  (cytosol)

85. trichloroethene, NADPH:oxygen oxidoreductase (RH-hydroxylating or -epoxidizing), EC 1.14.14.1
   H+ + NADPH + O2 + trichloroethene => chloral + H2O + NADP+  (cytosol)
   Genes: CYP3A43 or CYP3A5 or CYP2C18 or CYP1B1 or CYP2C9 or CYP2C8 or CYP1A1 or CYP3A4 or CYP3A7 or CYP2C19

86. chloral hydrolysis
   chloral + H2O => chloral hydrate  (cytosol)

87. Chloral:NAD(P)+ oxidoreductase, EC 1.2.1.5
   chloral hydrate + NAD+ => 2 H+ + NADH + trichloroacetate  (cytosol)
   Genes: ALDH3B1 or ALDH3A1 or ALDH3B2 or ALDH1A3 Closed in the default model.

88. trichloroacetate reduction
   NADPH + trichloroacetate => chloride + dichloroacetate + NADP+  (cytosol)

89. trichloroethanol:NAD+ oxidoreductase, EC 1.1.1.1
   chloral hydrate + H+ + NADH => H2O + NAD+ + trichloroethanol  (cytosol)
   Genes: ADH6 or ADH1A or ADH7 or ADH5 or ADH4 or ADH1C

90. trichloroethanol, NADPH:oxygen oxidoreductase (RH-hydroxylating or -epoxidizing), EC 1.14.14.1
   H+ + 2 NADPH + 2 O2 + trichloroethanol => 3 H2O + 2 NADP+ + trichloroacetate  (cytosol)
   Genes: CYP3A43 or CYP3A5 or CYP2C18 or CYP1B1 or CYP2C9 or CYP2C8 or CYP1A1 or CYP3A4 or CYP3A7 or CYP2C19

91. UDP-glucuronate beta-D-glucuronosyltransferase, EC 2.4.1.17
   trichloroethanol + UDP-glucuronate => H+ + trichloroethanol glucuronide + UDP  (cytosol)
   Genes: UGT2B10 or UGT2A3 or UGT2B28 or UGT3A1 or UGT2B4 or UGT1A6 or UGT3A2 or UGT2B7 or UGT2A1 or UGT2B15 or UGT2B17 or UGT2B11 or UGT1A5 or UGT1A9 or UGT1A1 or UGT1A8 or UGT1A10 or UGT1A3 or UGT1A7 or UGT1A4

92. bromobenzene, NADPH:oxygen oxidoreductase (RH-hydroxylating or -epoxidizing), EC 1.14.14.1
   bromobenzene + H+ + NADPH + O2 => bromobenzene-3,4-oxide + H2O + NADP+  (cytosol)
   Genes: CYP3A43 or CYP3A5 or CYP2C18 or CYP1B1 or CYP2C9 or CYP2C8 or CYP1A1 or CYP3A4 or CYP3A7 or CYP2C19

93. bromobenzene-3,4-oxide hydrolase, EC 3.3.2.9
   bromobenzene-3,4-oxide + H2O => bromobenzene-3,4-dihydrodiol  (cytosol)
   Genes: EPHX1

94. bromobenzene-3,4-dihydrodiol to 4-bromocatechol conversion
   bromobenzene-3,4-dihydrodiol => 4-bromocatechol + 2 H+  (cytosol)

95. 4-bromocatechol to 4-bromo-3,5-cyclohexadiene-1,2-dione conversion
   4-bromocatechol => 4-bromo-3,5-cyclohexadiene-1,2-dione + 2 H+  (cytosol)

96. bromobenzene-3,4-oxide to 4-bromophenol conversion
   bromobenzene-3,4-oxide => 4-bromophenol  (cytosol)
   Evidence: PMID 6144485

97. 4-bromophenol, NADPH:oxygen oxidoreductase (RH-hydroxylating or -epoxidizing), EC 1.14.14.1
   4-bromophenol + H+ + NADPH + O2 => 4-bromophenol-2,3-epoxide + H2O + NADP+  (cytosol)
   Genes: CYP2E1 Closed in the default model.

98. 4-bromophenol-2,3-epoxide to 4-bromocatechol conversion
   4-bromophenol-2,3-epoxide => 4-bromocatechol  (cytosol)
   Evidence: PMID 6145555

99. bromobenzene, NADPH:oxygen oxidoreductase (RH-hydroxylating or -epoxidizing), EC 1.14.14.1
   bromobenzene + H+ + NADPH + O2 <=> bromobenzene-2,3-oxide + H2O + NADP+  (cytosol)
   Genes: CYP3A43 or CYP3A5 or CYP2C18 or CYP1B1 or CYP2C9 or CYP2C8 or CYP1A1 or CYP3A4 or CYP3A7 or CYP2C19

100. 2-bromophenol to bromobenzene-2,3-oxide conversion
   2-bromophenol <=> bromobenzene-2,3-oxide  (cytosol)

101. bromobenzene-2,3-oxide hydrolase, EC 3.3.2.9
   bromobenzene-2,3-oxide + H2O => bromobenzene-2,3-dihydrodiol  (cytosol)
   Genes: EPHX1

102. unspecific monooxygenase (7,12-dimethylbenz[a]anthracene), EC 1.14.14.1
   7,12-dimethylbenz[a]anthracene + H+ + NADPH + O2 => 7-hydroxymethyl-12-methylbenz[a]anthracene + H2O + NADP+  (cytosol)
   Genes: CYP3A43 or CYP3A5 or CYP1B1 or CYP2C9 or CYP2C8 or CYP1A1 or CYP3A4 or CYP3A7 or CYP2C19

103. sulfotransferase, EC 2.8.2.14
   7-hydroxymethyl-12-methylbenz[a]anthracene + PAPS => 7-hydroxymethyl-12-methylbenz[a]anthracene sulfate + PAP  (cytosol)
   Genes: SULT2A1 Closed in the default model.

104. unspecific monooxygenase (7,12-dimethylbenz[a]anthracene), EC 1.14.14.1
   7,12-dimethylbenz[a]anthracene + H+ + NADPH + O2 => 7,12-dimethylbenz[a]anthracene 5,6-oxide + H2O + NADP+  (cytosol)
   Genes: CYP3A43 or CYP3A5 or CYP2C18 or CYP1B1 or CYP2C9 or CYP2C8 or CYP1A1 or CYP3A4 or CYP3A7 or CYP2C19

105. microsomal epoxide hydrolase, EC 3.3.2.9
   7,12-dimethylbenz[a]anthracene 5,6-oxide + H2O => trans-5,6-dihydro-5,6-dihydroxy-7,12-dimethylbenz[a]anthracene  (cytosol)
   Genes: EPHX1

106. carbonyl reductase, EC 1.1.1.146, 1.1.1.184, 1.3.1.20
   4-(n-nitrosomethylamino)-1-(3-pyridyl)-1-butanone + H+ + NADPH => 4-(methylnitrosamino)-1-(3-pyridyl)-1-butanol + NADP+  (cytosol)
   Genes: DHDH or AKR1C2 or CBR1 or CBR3 or AKR1C1 or AKR1C3 or AKR1C4

107. cytochrome P450 (4-(methylnitrosamino)-1-(3-pyridyl)-1-butanol), EC 1.14.14.1
   4-(methylnitrosamino)-1-(3-pyridyl)-1-butanol + H+ + NADPH + O2 => 1-(methylnitrosoamino)-4-(3-pyridinyl)-1,4-butanediol + H2O + NADP+  (cytosol)
   Genes: CYP2A13 Closed in the default model.

108. 1-(methylnitrosoamino)-4-(3... to 5-(3-pyridyl)-2-hydroxytetrahyd... conversion
   1-(methylnitrosoamino)-4-(3-pyridinyl)-1,4-butanediol => 5-(3-pyridyl)-2-hydroxytetrahydrofuran + N-nitrosomethanamine  (cytosol)

109. 5-(3-pyridyl)-2-hydroxytetrahydrofuran hydroxylation
   5-(3-pyridyl)-2-hydroxytetrahydrofuran + NADPH + O2 => gamma-hydroxy-3-pyridinebutanoate + H2O + NADP+  (cytosol)

110. cytochrome P450 (4-(methylnitrosamino)-1-(3-pyridyl)-1-butanol), EC 1.14.14.1
   4-(methylnitrosamino)-1-(3-pyridyl)-1-butanol + H+ + NADPH + O2 => alpha-[3-[(hydroxymethyl)nitrosoamino]propyl]-3-pyridinemethanol + H2O + NADP+  (cytosol)
   Genes: CYP2A13 Closed in the default model.

111. alpha-[3-[(hydroxymethyl)nitros... to alpha-[3-(nitrosoamino)propyl]... conversion
   alpha-[3-[(hydroxymethyl)nitrosoamino]propyl]-3-pyridinemethanol => alpha-[3-(nitrosoamino)propyl]-3-pyridinemethanol + formaldehyde  (cytosol)

112. alpha-[3-(nitrosoamino)propyl]... to 1-(3-pyridinyl)-1,4-butanediol conversion
   alpha-[3-(nitrosoamino)propyl]-3-pyridinemethanol => 1-(3-pyridinyl)-1,4-butanediol + nitrogen  (cytosol)

113. 1-(3-pyridinyl)-1,4-butanediol hydroxylation
   1-(3-pyridinyl)-1,4-butanediol + NADPH + O2 => gamma-hydroxy-3-pyridinebutanoate + 2 H+ + H2O + NADP+  (cytosol)

114. glucuronosyltransferase (4-(methylnitrosamino)-1-(3-pyridyl)-1-butanol), EC 2.4.1.17
   4-(methylnitrosamino)-1-(3-pyridyl)-1-butanol + UDP-glucuronate => 4-(methylnitrosamino)-1-(3-pyridyl)-1-butanol glucuronide + UDP  (cytosol)
   Genes: UGT2B10 or UGT2A3 or UGT2B28 or UGT3A1 or UGT2B4 or UGT1A6 or UGT3A2 or UGT2B7 or UGT2A1 or UGT2B15 or UGT2B17 or UGT2B11 or UGT1A5 or UGT1A9 or UGT1A1 or UGT1A8 or UGT1A10 or UGT1A3 or UGT1A7 or UGT1A4

115. glucuronosyltransferase (4-(methylnitrosamino)-1-(3-pyridyl)-1-butanol), EC 2.4.1.17
   4-(methylnitrosamino)-1-(3-pyridyl)-1-butanol + UDP-glucuronate => NNAL-N-glucuronide + UDP  (cytosol)
   Genes: UGT2B10 or UGT2A3 or UGT2B28 or UGT3A1 or UGT2B4 or UGT1A6 or UGT3A2 or UGT2B7 or UGT2A1 or UGT2B15 or UGT2B17 or UGT2B11 or UGT1A5 or UGT1A9 or UGT1A1 or UGT1A8 or UGT1A10 or UGT1A3 or UGT1A7 or UGT1A4

116. 4-(methylnitrosamino)-1-(3-pyridyl)-1-butanol hydroxylation
   4-(methylnitrosamino)-1-(3-pyridyl)-1-butanol + H+ + NADPH + O2 => 4-(methylnitrosamino)-1-(3-pyridyl-N-oxide)-1-butanol + H2O + NADP+  (cytosol)

117. unspecific monooxygenase (4-(n-nitrosomethylamino)-1-(3-pyridyl)-1-butanone), EC 1.14.14.1
   4-(n-nitrosomethylamino)-1-(3-pyridyl)-1-butanone + H+ + NADPH + O2 => 4-[(hydroxymethyl)nitrosoamino]-1-(3-pyridinyl)-1-butanone + H2O + NADP+  (cytosol)
   Genes: CYP3A43 or CYP3A5 or CYP2C18 or CYP1B1 or CYP2C9 or CYP2C8 or CYP1A1 or CYP3A4 or CYP3A7 or CYP2C19

118. 4-[(hydroxymethyl)nitrosoamino]... to 4-(nitrosoamino)-1-(3... conversion
   4-[(hydroxymethyl)nitrosoamino]-1-(3-pyridinyl)-1-butanone => 4-(nitrosoamino)-1-(3-pyridinyl)-1-butanone + formaldehyde  (cytosol)

119. 4-(nitrosoamino)-1-(3... to 4-hydroxy-1-(3-pyridinyl)-1... conversion
   4-(nitrosoamino)-1-(3-pyridinyl)-1-butanone => 4-hydroxy-1-(3-pyridinyl)-1-butanone + nitrogen  (cytosol)

120. 4-hydroxy-1-(3-pyridinyl)-1-butanone hydroxylation
   4-hydroxy-1-(3-pyridinyl)-1-butanone + NADPH + O2 => 3-succinoylpyridine + H+ + H2O + NADP+  (cytosol)

121. unspecific monooxygenase (4-(n-nitrosomethylamino)-1-(3-pyridyl)-1-butanone), EC 1.14.14.1
   4-(n-nitrosomethylamino)-1-(3-pyridyl)-1-butanone + H+ + NADPH + O2 => 4-hydroxy-4-(methylnitrosoamino)-1-(3-pyridinyl)-1-butanone + H2O + NADP+  (cytosol)
   Genes: CYP2D6 or CYP2E1 or CYP2A13 or CYP2A7 or CYP2A6 Closed in the default model.

122. 4-hydroxy-4-(methylnitrosoamino... to 4-oxo-1-(3-pyridyl)-1-butanone conversion
   4-hydroxy-4-(methylnitrosoamino)-1-(3-pyridinyl)-1-butanone => 4-oxo-1-(3-pyridyl)-1-butanone + N-nitrosomethanamine  (cytosol)

123. 4-oxo-1-(3-pyridyl)-1-butanone hydroxylation
   4-oxo-1-(3-pyridyl)-1-butanone + H+ + NADPH + O2 => 3-succinoylpyridine + H2O + NADP+  (cytosol)

124. 4-(n-nitrosomethylamino)-1-(3-pyridyl)-1-butanone hydroxylation
   4-(n-nitrosomethylamino)-1-(3-pyridyl)-1-butanone + H+ + NADPH + O2 => 4-(methylnitrosamino)-1-(1-oxido-3-pyridinyl)-1-butanone + H2O + NADP+  (cytosol)

125. cytochrome P450 (1-nitronaphthalene), EC 1.14.14.1
   1-nitronaphthalene + 2 H+ + NADPH + O2 => 1-nitronaphthalene-5,6-oxide + H2O + NADP+  (cytosol)
   Genes: CYP3A43 or CYP3A5 or CYP2C18 or CYP1B1 or CYP2C9 or CYP2C8 or CYP1A1 or CYP3A4 or CYP3A7 or CYP2C19

126. 1-nitronaphthalene-5,6-oxide hydrolase, EC 3.3.2.9
   1-nitronaphthalene-5,6-oxide + H2O => 1-nitro-5,6-dihydroxy-dihydronaphthalene  (cytosol)
   Genes: EPHX1

127. cytochrome P450 (1-nitronaphthalene), EC 1.14.14.1
   1-nitronaphthalene + 2 H+ + NADPH + O2 => 1-nitronaphthalene-7,8-oxide + H2O + NADP+  (cytosol)
   Genes: CYP3A43 or CYP3A5 or CYP2C18 or CYP1B1 or CYP2C9 or CYP2C8 or CYP1A1 or CYP3A4 or CYP3A7 or CYP2C19

128. 1-nitronaphthalene to 1-nitrosonaphthalene conversion
   1-nitronaphthalene + 3 H+ => 1-nitrosonaphthalene + H2O  (cytosol)

129. 1-nitrosonaphthalene to N-hydroxy-1-aminonaphthalene conversion
   1-nitrosonaphthalene + 2 H+ => N-hydroxy-1-aminonaphthalene  (cytosol)

130. N-hydroxy-1-aminonaphthalene to 1-naphthylamine conversion
   2 H+ + N-hydroxy-1-aminonaphthalene => 1-naphthylamine + H2O  (cytosol)

131. cytochrome P450 (1,1-dichloroethylene), EC 1.14.14.1
   1,1-dichloroethylene + H+ + NADPH + O2 => 2,2-dichloroacetaldehyde + H2O + NADP+  (cytosol)
   Genes: CYP3A43 or CYP3A5 or CYP2C18 or CYP1B1 or CYP2C9 or CYP2C8 or CYP1A1 or CYP3A4 or CYP3A7 or CYP2C19

132. 2,2-dichloroacetaldehyde hydrolysis
   2,2-dichloroacetaldehyde + H2O => 2,2-dichloro-1,1-ethanediol  (cytosol)

133. cytochrome P450 (1,1-dichloroethylene), EC 1.14.14.1
   1,1-dichloroethylene + H+ + NADPH + O2 => 1,1-dichloroethylene epoxide + H2O + NADP+  (cytosol)
   Genes: CYP3A43 or CYP3A5 or CYP2C18 or CYP1B1 or CYP2C9 or CYP2C8 or CYP1A1 or CYP3A4 or CYP3A7 or CYP2C19

134. cytochrome P450 (1,1-dichloroethylene), EC 1.14.14.1
   1,1-dichloroethylene + H+ + NADPH + O2 => chloroacetyl chloride + H2O + NADP+  (cytosol)
   Genes: CYP3A43 or CYP3A5 or CYP1B1 or CYP2C9 or CYP2C8 or CYP1A1 or CYP3A4 or CYP3A7 or CYP2C19

135. chloroacetyl chloride hydrolysis
   chloroacetyl chloride + H2O => chloride + chloroacetic acid + 2 H+  (cytosol)

136. 1,2-dibromoethane,NADPH:oxygen oxidoreductase (RH-hydroxylating or -epoxidizing), EC 1.14.14.1
   1,2-dibromoethane + NADPH + O2 => 2-bromoacetaldehyde + H2O + bromide + NADP+  (cytosol)
   Genes: CYP2E1 Closed in the default model.

137. aryl sulfotransferase (PAPS), EC 2.8.2.1
   PAPS + PNP => 4-nitrophenyl-sulfate + H+ + PAP  (cytosol)
   Genes: SULT1A1 or SULT1A2 or SULT1A4 or SULT1A3

138. cytochrome P450 (debrisoquin), EC 1.14.13.-
   debrisoquin + H+ + NADPH + O2 => 4-hydroxy-debrisoquine + H2O + NADP+  (cytosol)
   Genes: CYP2C9 or CYP2C19 Closed in the default model.

139. cytochrome P450 (PNP), EC 1.14.13.-
   H+ + NADPH + O2 + PNP => 4-nitrocatechol + H2O + NADP+  (cytosol)
   Genes: CYP2E1 or CYP3A4
   Evidence: PMID 9348445 Closed in the default model.

140. alkane 1-monooxygenase (lauric acid), EC 1.14.15.3
   H+ + lauric acid + NADPH + O2 => 12-hydroxydodecanoic acid + H2O + NADP+  (cytosol)
   Genes: CYP4A22 or CYP4A11 Closed in the default model.

141. alkane 1-monooxygenase (myristic acid), EC 1.14.15.3
   H+ + myristic acid + NADPH + O2 => 14-hydroxytetradecanoic acid + H2O + NADP+  (cytosol)
   Genes: CYP4A22 or CYP4A11 Closed in the default model.

142. Hexadecanoic acid:fatty acid omega-hydroxylase, EC 1.14.15.3
   H+ + NADPH + O2 + palmitate => 16-hydroxyhexadecanoic acid + H2O + NADP+  (cytosol)
   Genes: CYP4A22 or CYP4A11 or CYP4V2
   Evidence: PMID 19661213

143. unspecific monooxygenase (coumarin), EC 1.14.14.1
   coumarin + H+ + NADPH + O2 => H2O + NADP+ + umbelliferone  (cytosol)
   Genes: CYP2A13 or CYP2A7 or CYP2A6 Closed in the default model.

144. cytochrome P450 (antipyrine), EC 1.14.14.1
   antipyrine + H+ + NADPH + 0.5 O2 => edaravone + methanol + NADP+  (cytosol)
   Genes: CYP2C18 Closed in the default model.

145. cytochrome P450 (omeprazole), EC 1.14.13.-
   H+ + NADPH + O2 + omeprazole => 5-hydroxy-omeprazole + H2O + NADP+  (cytosol)
   Genes: CYP2C19 Closed in the default model.

146. cytochrome P450 (paclitaxel), EC 1.14.14.1
   H+ + NADPH + O2 + paclitaxel => 6-hydroxypaclitaxel + H2O + NADP+  (cytosol)
   Genes: CYP2C8 Closed in the default model.

147. cytochrome P450 (tolbutamide), EC 1.14.13.-
   H+ + NADPH + O2 + tolbutamide => 4-hydroxy-tolbutamide + H2O + NADP+  (cytosol)
   Genes: CYP2C9 Closed in the default model.

148. cytochrome P450 (nifedipine), EC 1.14.13.32
   H+ + NADPH + nifedipine + O2 => H2O + hydroxy-nifedipine + NADP+  (cytosol)
   Genes: CYP3A4 Closed in the default model.

149. cytochrome P450 (ebastine), EC 1.14.14.1
   ebastine + H+ + NADPH + O2 => H2O + hydroxylated-ebastine + NADP+  (endoplasmic reticulum)
   Genes: CYP4F12 Closed in the default model.

150. (R)-limonene 6-monooxygenase (limonene), EC 1.14.14.53
   H+ + limonene + NADPH + O2 => (-)-trans-carveol + H2O + NADP+  (cytosol)
   Genes: CYP2C9 or CYP2C19 Closed in the default model.

151. cytochrome P450 (limonene), EC 1.14.14.-
   H+ + limonene + NADPH + O2 => H2O + NADP+ + perillyl alcohol  (cytosol)
   Genes: CYP2C9 or CYP2C19 Closed in the default model.

152. cytochrome P450 ((+)-alpha-pinene), EC 1.14.14.-
   (+)-alpha-pinene + H+ + NADPH + O2 => alpha-pinene-oxide + H2O + NADP+  (cytosol)
   Genes: CYP2C9 or CYP2C19 Closed in the default model.

153. 4-nitrophenyl phosphate phosphohydrolase, EC 3.1.3.1, 3.1.3.2, 3.1.3.41
   4-nitrophenyl-phosphate + H2O => Pi + PNP  (extracellular)
   Genes: ACP3 or ACP5 or ACP2 or ACP4 or PXYLP1 or ALPL or ACP6 or ALPP or ALPG or ALPI
   Evidence: PMID 11797369, 1730777, 388794

Boundary reactions, extracellular, leaves the system: lovastatin-hydroxyacid form; pitavastatin-M13.

Genes: CYP3A43, CYP2D6, CYP3A5, CYP2C18, CYP2E1, CYP2J2, CYP1B1, CYP2C9, CYP2C8, CYP1A1, CYP1A2, CYP4B1, CYP3A4, CYP3A7, CYP2S1, CYP4F11, CYP4Z1, CYP4F12, CYP4F8, CYP2B6, CYP2F1, CYP2A13, CYP2A7, CYP2A6, EPHX2, EPHX1, PRDX6, EPX, LPO, PXDN, CYP2C19, MGST1, GSTO2, GSTP1, MGST2, GSTM1, GSTM5, GSTM3, MGST3, GSTO1, GSTM4, GSTA4, GSTA3, GSTA5, GSTK1, GSTM2, GSTA1, GSTA2, DHDH, AKR1C2, AKR1C1, AKR1C3, AKR1C4, AKR7A2, AKR7A3, ALDH3B1, ALDH3A1, ALDH3B2, ALDH1A3, ADH6, ADH1A, ADH7, ADH5, ADH4, ADH1C, UGT2B10, UGT2A3, UGT2B28, UGT3A1, UGT2B4, UGT1A6, UGT3A2, UGT2B7, UGT2A1, UGT2B15, UGT2B17, UGT2B11, UGT1A5, UGT1A9, UGT1A1, UGT1A8, UGT1A10, UGT1A3, UGT1A7, UGT1A4, SULT2A1, CBR1, CBR3, GSTT2B, SULT1A1, SULT1A2, SULT1A4, SULT1A3, CYP4A22, CYP4A11, CYP4V2, ACP3, ACP5, ACP2, ACP4, PXYLP1, ALPL, ACP6, ALPP, ALPG, ALPI

Subsystem: Xenobiotics metabolism